Alkaliphilus_0 (cgj-tang/MAMBO_MCMC_run): genome-scale metabolic model of Alkaliphilus metalliredigens QYMF
File Alkaliphilus_0.xml in the GitHub repository cgj-tang/MAMBO_MCMC_run.

The model has 1293 reactions, 1319 metabolites and 837 genes. Metabolites by compartment: cytosol_0 1218, extracellular_0 101.
The model file names no subsystems; reactions are grouped by the subsystem or pathway that their identifiers have in BiGG, VMH, KEGG or MetaCyc, so a group may be only a fragment of its pathway.

Subsystems (reactions, genes):
- Reactions with no subsystem: 355, 278
- Transport: 112, 132
- Exchange and demand reactions: 103, 0
- Pyrimidine metabolism: 56, 50
- Purine metabolism: 53, 58
- Arginine and proline metabolism: 30, 31
- Cysteine and methionine metabolism: 24, 28
- Glycine, serine and threonine metabolism: 24, 41
- Porphyrin and chlorophyll metabolism: 24, 16
- Glycolysis / Gluconeogenesis: 20, 31
- Amino sugar and nucleotide sugar metabolism: 19, 22
- Histidine metabolism: 18, 22
- Phenylalanine, tyrosine and tryptophan biosynthesis: 18, 19
- Fatty acid biosynthesis: 18, 7
- Alanine, aspartate and glutamate metabolism: 17, 24
- Nicotinate and nicotinamide metabolism: 15, 19
- Folate biosynthesis: 13, 12
- Valine, leucine and isoleucine degradation: 13, 4
- Glyoxylate and dicarboxylate metabolism: 12, 13
- Terpenoid backbone biosynthesis: 12, 10
- Pentose phosphate pathway: 12, 12
- Pantothenate and CoA biosynthesis: 11, 15
- Pentose and glucuronate interconversions: 11, 17
- One carbon pool by folate: 11, 10
- Valine, leucine and isoleucine biosynthesis: 10, 11
- Pyruvate metabolism: 9, 26
- Propanoate metabolism: 8, 14
- Riboflavin metabolism: 8, 5
- Lysine biosynthesis: 8, 9
- Glycerophospholipid metabolism: 8, 9
- Vitamin B6 metabolism: 8, 5
- Naphthalene degradation: 8, 5
- Ubiquinone and other terpenoid-quinone biosynthesis: 8, 6
- Peptidoglycan biosynthesis: 7, 6
- Lysine degradation: 7, 8
- Thiamine metabolism: 7, 8
- Starch and sucrose metabolism: 7, 6
- Citrate cycle (TCA cycle): 7, 8
- Tryptophan metabolism: 6, 8
- Galactose metabolism: 6, 7
- Phenylalanine metabolism: 6, 8
- Fructose and mannose metabolism: 6, 7
- Anthocyanin biosynthesis: 6, 1
- Glutathione metabolism: 5, 15
- Benzoate degradation: 4, 3
- Methane metabolism: 4, 9
- Primary bile acid biosynthesis: 4, 7
- Phenylpropanoid biosynthesis: 4, 1
- beta-Alanine metabolism: 4, 3
- Atrazine degradation: 4, 2
- D-Glutamine and D-glutamate metabolism: 4, 5
- Limonene and pinene degradation: 3, 2
- Taurine and hypotaurine metabolism: 3, 3
- Geraniol degradation: 3, 1
- Cyanoamino acid metabolism: 3, 4
- Carbon fixation in photosynthetic organisms: 3, 4
- Streptomycin biosynthesis: 3, 3
- Aminobenzoate degradation: 3, 4
- Drug metabolism - other enzymes: 3, 4
- Polycyclic aromatic hydrocarbon degradation: 3, 2
- Nitrogen metabolism: 3, 6
- Drug metabolism - cytochrome P450: 3, 3
- Glycerolipid metabolism: 3, 5
- Tropane, piperidine and pyridine alkaloid biosynthesis: 2, 3
- Carbon fixation pathways in prokaryotes: 2, 11
- Fatty Acid Degradation: 2, 4
- Synthesis and degradation of ketone bodies: 2, 4
- Ether lipid metabolism: 2, 1
- Lipopolysaccharide biosynthesis: 2, 2
- Tyrosine metabolism: 2, 4
- superpathway of chorismate metabolism: 2, 3
- Chloroalkane and chloroalkene degradation: 2, 3
- Butanoate metabolism: 2, 4
- Inositol phosphate metabolism: 2, 3
- adenosylcobalamin biosynthesis II (aerobic): 2, 1
- D-Alanine metabolism: 2, 2
- Penicillin and cephalosporin biosynthesis: 2, 3
- aerobic respiration I (cytochrome c): 2, 11
- Xylene degradation: 2, 1
- Carotenoid biosynthesis: 2, 2
- Zeatin biosynthesis: 2, 1
- Flavone and flavonol biosynthesis: 1, 1
- superpathway of purines degradation in plants: 1, 1
- homospermidine biosynthesis: 1, 1
- superpathway of (Kdo)2-lipid A biosynthesis: 1, 1
- Ethylbenzene degradation: 1, 1
- (aminomethyl)phosphonate degradation: 1, 1
- Phosphonate and phosphinate metabolism: 1, 1
- 2-deoxy-D-glucose 6-phosphate degradation: 1, 1
- spermine and spermidine degradation I: 1, 1
- poly(ribitol phosphate) wall teichoic acid biosynthesis I (B. subtilis): 1, 1
- Sphingolipid metabolism: 1, 2
- Sulfur metabolism: 1, 2
- fructan biosynthesis: 1, 1
- citrate lyase activation: 1, 2
- Clavulanic acid biosynthesis: 1, 3
- acetyl-CoA fermentation to butanoate II: 1, 1
- Lipoic acid metabolism: 1, 1
- Indole alkaloid biosynthesis: 1, 1
- DDT degradation: 1, 1
- superoxide radicals degradation: 1, 2
- rubber biosynthesis: 1, 2
- Biotin metabolism: 1, 2
- sophoraflavanone G biosynthesis: 1, 1
- glycerol degradation V: 1, 2
- heterolactic fermentation: 1, 1
- superpathway of phospholipid biosynthesis II (plants): 1, 1
- ATP biosynthesis: 1, 6
- Dioxin degradation: 1, 1
- Caprolactam degradation: 1, 1
- ophiobolin F biosynthesis: 1, 2
- phenylmercury acetate degradation: 1, 2
- Selenocompound metabolism: 1, 1
- Metabolism of xenobiotics by cytochrome P450: 1, 3
- Glycosphingolipid biosynthesis - ganglio series: 1, 1
- Fatty acid elongation: 1, 1
- Retinol metabolism: 1, 3
- L-lysine biosynthesis V: 1, 1
- Sesquiterpenoid and triterpenoid biosynthesis: 1, 1
- superpathway of cytosolic glycolysis (plants), pyruvate dehydrogenase and TCA cycle: 1, 1
- Styrene degradation: 1, 2
- Biosynthesis of siderophore group nonribosomal peptides: 1, 1
- sedoheptulose bisphosphate bypass: 1, 2
- L-cysteine degradation III: 1, 1
- pentose phosphate pathway (oxidative branch) I: 1, 1
- Monoterpenoid biosynthesis: 1, 1
- 2'-deoxymugineic acid phytosiderophore biosynthesis: 1, 3
- enterobacterial common antigen biosynthesis: 1, 0

Biomass reaction GramPositiveBiomass auto biomass: 41.2914 ATP + 0.00793966 NAD + 0.00793966 NADP + 0.00793966 CoA + 0.00793966 FAD + 0.00793966 Pyridoxal phosphate + 0.00793966 S-Adenosyl-L-methionine + 0.261005 L-Glutamate + 0.00793966 Heme + 0.00793966 Mn2+ + 0.409331 Glycine + 0.00793966 Zn2+ + 0.267561 L-Alanine + 0.0424026 GTP + 0.323695 L-Lysine + 0.148326 L-Aspartate + 0.00793966 GSH + 0.00793966 Sulfate + 0.193398 L-Arginine + 0.0261242 CTP + 0.261005 L-Glutamine + 0.216753 L-Serine + 0.00793966 TPP + 0.00793966 Cu2+ + 0.113498 L-Methionine + 0.0282247 UTP + 0.00793966 Ca2+ + 0.0544956 L-Tryptophan + 0.176189 L-Phenylalanine + 41.257 H+ + 0.11104 L-Tyrosine + 0.056954 L-Cysteine + 0.00793966 Tetrahydrofolate + 0.00793966 Cl- + 0.34746 L-Leucine + 0.0169809 dATP + 0.00793966 Putrescine + 0.0819482 L-Histidine + 0.161028 L-Proline + 0.148326 L-Asparagine + 0.00793966 Co2+ + 0.307716 L-Valine + 0.186842 L-Threonine + 0.00793966 Calomide + 0.00793966 10-Formyltetrahydrofolate + 0.00793966 K+ + 0.00793966 Riboflavin + 0.00989613 dGTP + 0.00793966 Mg + 0.00793966 Spermidine + 0.270429 L-Isoleucine + 0.00793966 5-Methyltetrahydrofolate + 0.00989613 dCTP + 0.0169809 TTP + 0.00793966 Siroheme + 0.00180606 Bactoprenyl diphosphate + 0.00793966 Fe2+ + 0.00793966 fe3 + 0.00180606 tcam + 0.00793966 ACP + 0.00793966 2-Demethylmenaquinone 8 + 0.00793966 Menaquinone 8 + 0.00858713 phosphatidylethanolamine dioctadecanoyl + 0.00858713 Phosphatidylglycerol dioctadecanoyl + 0.00793966 Ubiquinone-8 + 0.00180606 Peptidoglycan polymer (n subunits) + 0.00180606 glycerol teichoic acid (n=45), linked, unsubstituted + 0.00180606 glycerol teichoic acid (n=45), linked, D-ala substituted + 0.00180606 glycerol teichoic acid (n=45), linked, glucose substituted + 0.00858713 Diisoheptadecanoylphosphatidylethanolamine + 0.00858713 Dianteisoheptadecanoylphosphatidylethanolamine + 0.00858713 Diisoheptadecanoylphosphatidylglycerol + 0.00858713 Dianteisoheptadecanoylphosphatidylglycerol + 0.00180606 Stearoyllipoteichoic acid (n=24), linked, unsubstituted + 0.00180606 Isoheptadecanoyllipoteichoic acid (n=24), linked, unsubstituted + 0.00180606 Anteisoheptadecanoyllipoteichoic acid (n=24), linked, unsubstituted + 0.00180606 Stearoyllipoteichoic acid (n=24), linked, glucose substituted + 0.00180606 Isoheptadecanoyllipoteichoic acid (n=24), linked, glucose substituted + 0.00180606 Anteisoheptadecanoyllipoteichoic acid (n=24), linked, glucose substituted + 0.00180606 Stearoyllipoteichoic acid (n=24), linked, N-acetyl-D-glucosamine + 0.00180606 Isoheptadecanoyllipoteichoic acid (n=24), linked, N-acetyl-D-glucosamine + 0.00180606 Anteisoheptadecanoyllipoteichoic acid (n=24), linked, N-acetyl-D-glucosamine + 0.00180606 Stearoyllipoteichoic acid (n=24), linked, D-alanine substituted + 0.00180606 Isoheptadecanoyllipoteichoic acid (n=24), linked, D-alanine substituted + 0.00180606 Anteisoheptadecanoyllipoteichoic acid (n=24), linked, D-alanine substituted + 0.00858713 Stearoylcardiolipin (B. subtilis) + 0.00858713 Isoheptadecanoylcardiolipin (B. subtilis) + 0.00858713 Anteisoheptadecanoylcardiolipin (B. subtilis) + Protein biosynthesis + DNA replication + RNA transcription => 45.354 H2O + 41.257 ADP + 41.2491 Phosphate + 0.1849 PPi + 0.00793966 Dimethylbenzimidazole + 0.00793966 Cobinamide + Biomass + 0.00793966 apo-ACP + 0.00722423 Peptidoglycan polymer (n-1 subunits)